Folate biosynthesis in Sphingopyxis alaskensis RB2256
Subsystem of KBase model GCF_000013985.1, a genome-scale metabolic model of Sphingopyxis alaskensis RB2256. It holds 13 reactions and 8 genes.
The model file names no subsystems; reactions are grouped by the subsystem or pathway that their identifiers have in BiGG, VMH, KEGG or MetaCyc, so a group may be only a fragment of its pathway.

reaction | equation | compartment | EC | gene rule | PMID
chorismate:L-glutamine aminotransferase | L-Glutamine + Chorismate <-> L-Glutamate + ADC | cytosol | 2.6.1.85 | SALA_RS04210 or SALA_RS04210 or SALA_RS00870 | -
7,8-dihydropteroate:L-glutamate ligase (ADP-forming) | ATP + L-Glutamate + Dihydropteroate -> ADP + Phosphate + H+ + Dihydrofolate | cytosol | 6.3.2.12, 6.3.2.17 | SALA_RS05360 | -
Tetrahydrofolate:L-glutamate gamma-ligase (ADP-forming) | ATP + L-Glutamate + Tetrahydrofolate -> ADP + Phosphate + H+ + THF-L-glutamate | cytosol | 6.3.2.17 | SALA_RS05360 | -
4-amino-4-deoxychorismate pyruvate-lyase | ADC -> Pyruvate + H+ + ABEE | cytosol | 4.1.3.38 | SALA_RS00870 | -
2-amino-4-hydroxy-6-hydroxymethyl-7,8-dihydropteridine-diphosphate:4-aminobenzoate 2-amino-4-hydroxydihydropteridine-6-methenyltransferase | ABEE + 2-Amino-4-hydroxy-6-hydroxymethyl-7-8-dihydropteridinediphosphate -> PPi + H+ + Dihydropteroate | cytosol | 2.5.1.15 | SALA_RS04880 | -
2-amino-4-hydroxy-6-hydroxymethyl-7,8-dihydropteridine:4-aminobenzoate 2-amino-4-hydroxydihydropteridine-6-methenyltransferase | ABEE + 6-hydroxymethyl dihydropterin <-> H2O + Dihydropteroate | cytosol | 2.5.1.15 | SALA_RS04880 | -
GTP 8,9-hydrolase | H2O + GTP -> Formamidopyrimidine nucleoside triphosphate | cytosol | 3.5.4.16 | SALA_RS09705 | -
formamidopyrimidine nucleoside triphosphate amidohydrolase | H2O + Formamidopyrimidine nucleoside triphosphate <-> Formate + H+ + 2,5-Diaminopyrimidine nucleoside triphosphate | cytosol | 3.5.4.16 | SALA_RS09705 | -
2,5-Diaminopyrimidine nucleoside triphosphate mutase | 2,5-Diaminopyrimidine nucleoside triphosphate <-> 2,5-Diamino-6-(5'-triphosphoryl-3',4'-trihydroxy-2'-oxopentyl)- amino-4-oxopyrimidine | cytosol | 3.5.4.16 | SALA_RS09705 | -
2-Amino-4-hydroxy-6-(erythro-1,2,3-trihydroxypropyl) dihydropteridine triphosphate hydrolase | 2,5-Diamino-6-(5'-triphosphoryl-3',4'-trihydroxy-2'-oxopentyl)- amino-4-oxopyrimidine -> H2O + 7,8-Dihydroneopterin 3'-triphosphate | cytosol | 3.5.4.16 | SALA_RS09705 | -
2-Amino-4-hydroxy-6-(erythro-1,2,3-trihydroxypropyl) dihydropteridine triphosphate phosphohydrolase (alkaline optimum) | 3 H2O + 7,8-Dihydroneopterin 3'-triphosphate -> 3 Phosphate + 3 H+ + Dihydroneopterin | cytosol | 3.1.3.1 | SALA_RS00235 | -
2-amino-4-hydroxy-6-(D-erythro-1,2,3-trihydroxypropyl)-7,8-dihydropteridine glycolaldehyde-lyase | Dihydroneopterin <-> Glycolaldehyde + 6-hydroxymethyl dihydropterin | cytosol | 4.1.2.25 | SALA_RS10755 | -
ATP:2-amino-4-hydroxy-6-hydroxymethyl-7,8-dihydropteridine 6'-pyrophosphotransferase | ATP + 6-hydroxymethyl dihydropterin <-> AMP + H+ + 2-Amino-4-hydroxy-6-hydroxymethyl-7-8-dihydropteridinediphosphate | cytosol | 2.7.6.3 | SALA_RS07870 | -

Genes: SALA_RS04880, SALA_RS10755, SALA_RS09705, SALA_RS07870, SALA_RS00235, SALA_RS00870, SALA_RS04210, SALA_RS05360